161899.3 (emmamglass/ProbioticsAndWomensHealth): Limonene and pinene degradation
Organism: Corynebacterium singulare
8 reactions and 8 genes.
The model file names no subsystems; reactions are grouped by the subsystem or pathway that their identifiers have in BiGG, VMH, KEGG or MetaCyc, so a group may be only a fragment of its pathway.
The model names genes by KEGG entries, such as csx:CSING_04810. These are probably homologs, not this organism's own genes.

reaction | equation | compartment | EC | gene rule | PMID
rxn04274_c: cis-2-Methyl-5-isopropylhexa-2,5-dienoyl-CoA hydro-lyase | cis-2-Methyl-5-isopropylhexa-2,5-dienoyl-CoA + H2O <=> 3-Hydroxy-2,6-dimethyl-5-methylene-heptanoyl-CoA | cytosol | 4.2.1.17 | csx:CSING_04810 or req:REQ_04040 | -
rxn04275_c: trans-2-Methyl-5-isopropylhexa-2,5-dienoyl-CoA hydro-lyase | trans-2-Methyl-5-isopropylhexa-2,5-dienoyl-CoA + H2O <=> 3-Hydroxy-2,6-dimethyl-5-methylene-heptanoyl-CoA | cytosol | 4.2.1.17 | csx:CSING_04810 or req:REQ_04040 | -
rxn04234_c: Aldehyde:NAD+ oxidoreductase | Perillaldehyde + H2O + NAD <=> Perillic acid + NADH + 2 H+ | cytosol | 1.2.1.3 | bme:BMEII0141 or sld:T261_0279 | -
rxn16230_c: limonene,NADPH:oxygen oxidoreductase | (+)-Limonene + NADPH + O2 + H+ => Limonene oxide + H2O + NADP | cytosol | 1.14.13.107 | sesp:BN6_21310 | -
rxn16222_c: (S)-limonene,NADH:oxygen oxidoreductase | Limonene + NADH + O2 + H+ => (4S)-Limonene-1,2-epoxide + H2O + NAD | cytosol | 1.14.13.107 | sesp:BN6_21310 | -
rxn04264_c: Limonene 1,2-Monooxygenase | NADH + O2 + H+ + (+)-Limonene => H2O + NAD + Limonene oxide | cytosol | 1.14.13.107 | sesp:BN6_21310 | -
rxn16226_c: (S)-limonene,NADPH:oxygen oxidoreductase | NADPH + O2 + H+ + Limonene => H2O + NADP + (4S)-Limonene-1,2-epoxide | cytosol | 1.14.13.107 | sesp:BN6_21310 | -
rxn14136_c: 4-isopropenyl-7-methyloxepan-2-one lactonohydrolase | (4S,7R)-4-Isopropenyl-7-methyl-2-oxo-oxepanone + H2O => (3S)-6-Hydroxy-3-isopropenyl-heptanoate + H+ | cytosol | 3.1.1.83 | lmoi:VV02_16325 or palg:HFP57_06675 or bcai:K788_0003961 | -

Genes: csx:CSING_04810, req:REQ_04040, bme:BMEII0141, sld:T261_0279, sesp:BN6_21310, lmoi:VV02_16325, palg:HFP57_06675, bcai:K788_0003961